Cysteine and methionine metabolism in Collinsella aerofaciens
Subsystem of 74426.49 (emmamglass/ProbioticsAndWomensHealth), a genome-scale metabolic model of Collinsella aerofaciens. It holds 25 reactions and 24 genes.
The model file names no subsystems; reactions are grouped by the subsystem or pathway that their identifiers have in BiGG, VMH, KEGG or MetaCyc, so a group may be only a fragment of its pathway.
Gene identifiers with a prefix, such as caer:CSV91_08855, appear to be sequence matches in KEGG and can belong to other species.

reaction | equation | compartment | EC | gene rule | PMID
3-Mercaptolactate:NAD+ oxidoreductase | 3-Mercaptolactate + NAD <=> Mercaptopyruvate + NADH + H+ | cytosol | 1.1.1.27 | caer:CSV91_08855 or caer:CSV91_01260 | -
CGT | L-Glutamate + Mercaptopyruvate <=> 2-Oxoglutarate + L-Cysteine | cytosol | 2.6.1.1, 2.6.1.3 | caer:CSV91_07405 or thq:T2812B_07765 | -
L-Cysteate:2-oxoglutarate aminotransferase | L-Cysteate + 2-Oxoglutarate <=> 3-Sulfopyruvate + L-Glutamate | cytosol | 2.6.1.1 | caer:CSV91_07405 or thq:T2812B_07765 | -
3-Sulfino-L-Alanine:2-Oxoglutarate Aminotransferase | 3-Sulfinoalanine + 2-Oxoglutarate <=> 3-Sulfinopyruvate + L-Glutamate | cytosol | 2.6.1.1 | caer:CSV91_07405 or thq:T2812B_07765 | -
2-keto-4-methylthiobutyrate transamination | 4-methylthio 2-oxobutyrate + L-Glutamate <=> 2-Oxoglutarate + L-Methionine | cytosol | 2.6.1.5, 2.6.1.57 | mdv:C5Q96_00430 | -
5-Methyltetrahydrofolate:L-homocysteine S-methyltransferase | Homocysteine + 5-Methyltetrahydrofolate <=> L-Methionine + Tetrahydrofolate | cytosol | 2.1.1.13 | eel:EUBELI_01383 or caer:CSV91_06920 or caer:CSV91_09650 | -
Methionine Adenosyltransferase | H2O + ATP + L-Methionine => Phosphate + PPi + S-Adenosyl-L-methionine + H+ | cytosol | 2.5.1.6 | caer:CSV91_02750 | -
L-Cysteine Hydrogen-Sulfide-Lyase (Deaminating; Pyruvate-Forming) | L-Cysteine + H2O => Pyruvate + H2S + NH3 + H+ | cytosol | 4.1.99.1, 4.4.1.1, 4.4.1.28 | mfe:Mefer_1194 or caer:CSV91_00195 | -
L-Cystine L-Cysteine-Lyase (Deaminating) | L-Cystine + H2O <=> Thiocysteine + NH3 + Pyruvate | cytosol | 4.4.1.1, 4.4.1.8 | caer:CSV91_00195 | -
O-Acetyl-L-Homoserine:Hydrogen Sulfide S-(3-Amino-3-Carboxypropyl)Transferase | O-Acetyl-L-homoserine + H2S => Homocysteine + Acetate | cytosol | 2.5.1.49, 4.2.99.10 | caer:CSV91_01095 or caer:CSV91_01745 or aeq:AEQU_1955 | -
5-Methyltetrahydropteroyltriglutamate---Homocysteine S-Methyltransferase | Homocysteine + 5-Methyltetrahydropteroyltri-L-glutamate => L-Methionine + Tetrahydropteroyltri-L-glutamate | cytosol | 2.1.1.14 | caer:CSV91_00400 | -
Cysteine Synthase | H2S + O-Acetyl-L-serine => Acetate + L-Cysteine | cytosol | 2.5.1.47, 2.5.1.65 | caer:CSV91_04475 | -
O-Acetyl-L-Homoserine Succinate-Lyase (Adding Cysteine) | L-Cysteine + O-Acetyl-L-homoserine => Acetate + H+ + Cystathionine | cytosol | 2.5.1.48 | cgo:Corgl_0816 | -
O-Succinylhomoserine (Thiol)-Lyase | L-Cysteine + O-Succinyl-L-homoserine => Succinate + H+ + (2R)-2-azaniumyl-4-{[(2R)-2-azaniumyl-2-carboxylatoethyl]sulfanyl}butanoate | cytosol | 2.5.1.48, 4.2.99.9 | cgo:Corgl_0816 | -
Beta-cystathionase | (2R)-2-azaniumyl-4-{[(2R)-2-azaniumyl-2-carboxylatoethyl]sulfanyl}butanoate + H2O => NH3 + Pyruvate + Homocysteine | cytosol | 4.4.1.8 | caer:CSV91_00195 | -
L-Serine hydro-lyase (deaminating) | L-Serine <=> Dehydroalanine + H2O | cytosol | 4.3.1.17 | caer:CSV91_02745 | -
Serine Acetyltransferase | Acetyl-CoA + L-Serine <=> CoA + O-Acetyl-L-serine | cytosol | 2.3.1.30 | vga:BSQ33_11960 or caer:CSV91_07280 | -
S-Adenosyl-L-homocysteine homocysteinylribohydrolase | H2O + S-Adenosyl-homocysteine <=> S-Ribosylhomocysteine + Adenine | cytosol | 3.2.2.9 | caer:CSV91_05995 | -
5'-methylthioadenosine nucleosidase | H2O + 5-Methylthioadenosine <=> 5-Methylthio-D-ribose + Adenine | cytosol | 3.2.2.16, 3.2.2.9 | caer:CSV91_05995 | -
S-(5-deoxy-D-ribos-5-yl)-L-homocysteine homocysteine-lyase[(4S)-4,5-dihydroxypentan-2,3-dione-forming] | S-Ribosylhomocysteine => N-(3-Oxododecanoyl)homoserine lactone + Homocysteine | cytosol | 4.4.1.21 | caer:CSV91_08205 | -
Homoserine O-Succinyltransferase | Succinyl-CoA + L-Homoserine => O-Succinyl-L-homoserine + CoA | cytosol | 2.3.1.46 | caer:CSV91_08860 | -
METBALT-RXN | H2O + O-Succinyl-L-homoserine => NH3 + Succinate + H+ + 2-Oxobutyrate | cytosol | 2.5.1.48, 4.3.1.- | cgo:Corgl_0816 | -
Acetyl-CoA:L-homoserine O-acetyltransferase | Acetyl-CoA + L-Homoserine => CoA + O-Acetyl-L-homoserine | cytosol | 2.3.1.31 | caer:CSV91_08860 | -
Putrescine Aminopropyltransferase | Putrescine + S-Adenosylmethioninamine <=> Spermidine + H+ + 5-Methylthioadenosine | cytosol | 2.5.1.16 | cgo:Corgl_0597 | -
S-Adenosylmethioninamine:Spermidine 3-Aminopropyltransferase | Spermine + H+ + 5-Methylthioadenosine <=> Spermidine + S-Adenosylmethioninamine | cytosol | 2.5.1.16, 2.5.1.22 | cgo:Corgl_0597 | -